Model Exported from COBRA Toolbox (emilpaulitz/PCM): Calvin-Benson cycle
Organism: an organism or community that the file does not name
17 reactions and 46 genes.

1. (S)-Malate:NADP+ oxidoreductase(oxaloacetate-decarboxylating) (R00216), EC 1.1.1.40
   NADP+ + Malate → NADPH + CO2, carbon dioxide + Pyruvate  (chloroplast)
   Genes: LOC103708340 or lcl_NC_052395.1_prot_XP_038981314.1_379 or lcl_NC_052399.1_prot_XP_008791442.1_2399 or lcl_NC_052399.1_prot_XP_017699194.1_2400 or lcl_NC_052400.1_prot_XP_008794107.1_1903 or lcl_NC_052400.1_prot_XP_008794108.1_1904 or lcl_NC_052400.1_prot_XP_008794110.1_1905

2. ATP:pyruvate,phosphate phosphotransferase (R00206), EC 2.7.9.1
   Adenosine 5-triphosphate + Orthophosphate + Pyruvate → Diphosphate, Pyrophosphate + Adenosine 5-monophosphate + Phosphoenolpyruvate + H+, proton  (chloroplast)
   Genes: lcl_NC_052392.1_prot_XP_008795092.2_2602

3. D-glyceraldehyde-3-phosphate:NAD+ oxidoreductase (phosphorylating) (R01061), EC 1.2.1.12, 1.2.1.59
   NAD+ + Orthophosphate + Glyceraldehyde 3-phosphate ⇌ NADH + H+, proton + 3-Phospho-D-glyceroyl phosphate  (chloroplast)
   Genes: LOC103699007 or lcl_NC_052392.1_prot_XP_038980646.1_423

4. D-Fructose 6-phosphate:D-glyceraldehyde-3-phosphate glycolaldehyde transferase (R01067), EC 2.2.1.1
   D-Fructose 6-phosphate + Glyceraldehyde 3-phosphate ⇌ 2 H+, proton + Xylulose 5-phosphate + Erythrose 4-phosphate  (chloroplast)
   Genes: LOC103719448 or LOC103723776 or lcl_NC_052408.1_prot_XP_008813030.1_301 or lcl_NC_052408.1_prot_XP_026656039.1_302

5. D-fructose-1,6-bisphosphate D-glyceraldehyde-3-phosphate-lyase (glycerone-phosphate-forming) (R01068), EC 4.1.2.13
   Fructose 1,6-bisphosphate ⇌ 4 H+, proton + Dihydroxyacetone phosphate + Glyceraldehyde 3-phosphate  (chloroplast)
   Genes: LOC103701278 or LOC103703210 or LOC108511071 or lcl_NC_052400.1_prot_XP_017696744.2_1239 or lcl_NC_052401.1_prot_XP_008784213.2_68 or lcl_NC_052405.1_prot_XP_008781507.2_70

6. D-xylulose-5-phosphate:thiamin diphosphate glycolaldehydetransferase; (R06861), EC 2.2.1.1
   ThPP, Thiamine pyrophosphate + 2 H+, proton + Xylulose 5-phosphate ⇌ Glyceraldehyde 3-phosphate + alpha,beta-Dihydroxyethyl-TPP  (chloroplast)
   Genes: LOC103719448 or LOC103723776 or lcl_NC_052408.1_prot_XP_008813030.1_301 or lcl_NC_052408.1_prot_XP_026656039.1_302

7. D-glyceraldehyde-3-phosphate aldose-ketose-isomerase (R01015), EC 5.3.1.1
   Glyceraldehyde 3-phosphate ⇌ Dihydroxyacetone phosphate  (chloroplast)
   Genes: LOC103714060

8. sedoheptulose 1,7-bisphosphate D-glyceraldehyde-3-phosphate-lyase (R01829), EC 4.1.2.13
   Sedoheptulose 1,7-bisphosphate ⇌ Dihydroxyacetone phosphate + Erythrose 4-phosphate  (chloroplast)
   Genes: LOC103701278 or LOC103703210 or LOC108511071 or lcl_NC_052400.1_prot_XP_017696744.2_1239 or lcl_NC_052401.1_prot_XP_008784213.2_68 or lcl_NC_052405.1_prot_XP_008781507.2_70

9. D-sedoheptulose-7-phosphate:thiamin diphosphate glycolaldehydetransferase (R06863), EC 2.2.1.1
   ThPP, Thiamine pyrophosphate + 2 H+, proton + Sedoheptulose 7-phosphate ⇌ D-Ribose 5-phosphate + alpha,beta-Dihydroxyethyl-TPP  (chloroplast)
   Genes: LOC103719448 or LOC103723776 or lcl_NC_052408.1_prot_XP_008813030.1_301 or lcl_NC_052408.1_prot_XP_026656039.1_302

10. D-ribose-5-phosphate aldose-ketose-isomerase (R01056), EC 5.3.1.6
   D-Ribose 5-phosphate ⇌ Ribulose 5-phosphate  (chloroplast)
   Genes: LOC103713371

11. Ru5P kinase (Ru5PK_h), EC 2.7.1.19
   Adenosine 5-triphosphate + Ribulose 5-phosphate → Adenosine 5-diphosphate + H+, proton + Ribulose 1,5-bisphosphate  (chloroplast)
   Genes: LOC103706299 or LOC103723861 or LOC120110784 or lcl_NC_052393.1_prot_XP_008788584.1_601 or lcl_NC_052396.1_prot_XP_038982297.1_89 or lcl_NC_052408.1_prot_XP_008813156.2_60 or lcl_NC_052408.1_prot_XP_038970629.1_59
   KEGG R01523

12. ATP:3-phospho-D-glycerate 1-phosphotransferase (R01512), EC 2.7.2.3
   Adenosine 5-triphosphate + 3-Phosphoglycerate ⇌ Adenosine 5-diphosphate + 3-Phospho-D-glyceroyl phosphate  (chloroplast)
   Genes: LOC103696938 or lcl_NC_052407.1_prot_XP_008776889.2_291 or lcl_NC_052407.1_prot_XP_008805982.2_292

13. RuBisCO (RBC_h), EC 4.1.1.39
   H2O, water + CO2, carbon dioxide + Ribulose 1,5-bisphosphate → 2 H+, proton + 2 3-Phosphoglycerate + rubisco carboxylation/oxygenation constraint  (chloroplast)
   Genes: (rbcL_GeneID:8890518_ribulose and At1g67090) or (rbcL_GeneID:8890518_ribulose and At5g38410) or (rbcL_GeneID:8890518_ribulose and At5g38420) or (rbcL_GeneID:8890518_ribulose and At5g38430)
   KEGG R00024

14. L-alanine:2-oxoglutarate aminotransferase (R00258), EC 2.6.1.2
   alpha-Ketoglutarate, 2-Oxoglutarate + L-Alanine ⇌ Pyruvate + Glutamate  (chloroplast)
   Genes: lcl_NC_052395.1_prot_XP_026660476.2_2161 or lcl_NC_052395.1_prot_XP_038982024.1_2162 or lcl_NC_052397.1_prot_XP_008783332.2_571 or lcl_NC_052406.1_prot_XP_026663405.2_857

15. L-Aspartate:2-oxoglutarate aminotransferase (R00355), EC 2.6.1.1
   alpha-Ketoglutarate, 2-Oxoglutarate + Aspartate ⇌ Glutamate + Oxaloacetate  (chloroplast)
   Genes: LOC103703656 or LOC120112852 or lcl_NC_052392.1_prot_XP_008784801.2_1236

16. D-Fructose-1,6-bisphosphate 1-phosphohydrolase (R00762), EC 3.1.3.11
   H2O, water + Fructose 1,6-bisphosphate → Orthophosphate + 2 H+, proton + D-Fructose 6-phosphate  (chloroplast)
   Genes: LOC103722531

17. Sedoheptulose 1,7-bisphosphate 1-phosphohydrolase (R01845), EC 3.1.3.11, 3.1.3.37
   H2O, water + Sedoheptulose 1,7-bisphosphate → Orthophosphate + Sedoheptulose 7-phosphate  (chloroplast)
   Genes: LOC103704063 or LOC103722531